One subsystem of Path2Models BMID000000140621, a genome-scale metabolic model of Azorhizobium caulinodans (strain ATCC 43989 / DSM 5975 / ORS 571): 17 reactions and 21 genes.
The model assigns no subsystems; reactions are grouped by the KEGG pathway of their KEGG reaction, so a group may be only a fragment of its pathway. Arrows are two-way because the pipeline did not curate directions.

1. Acetyl-CoA:acetyl-CoA C-acetyltransferase, EC 2.3.1.16, 2.3.1.9
   CoA + acetoacetyl-CoA(4-) <-> 2 acetyl-CoA(4-)  (intracellular)
   Genes: AZC_0306 or AZC_2875 or AZC_3903 or AZC_4535

2. 1-Deoxy-D-xylulose-5-phosphate pyruvate-lyase (carboxylating), EC 2.2.1.7
   H(+) + pyruvate + D-glyceraldehyde 3-phosphate <-> CO(2) + 1-deoxy-D-xylulose 5-phosphate(2-)  (intracellular)
   Genes: AZC_3111 or MetaCyc_GJF3_3147_MONOMER

3. 1-Deoxy-D-xylulose-5-phosphate isomeroreductase, EC 1.1.1.267
   H(+) + NADPH + 1-deoxy-D-xylulose 5-phosphate(2-) <-> 2-C-methyl-D-erythritol 4-phosphate(2-) + NADP(+)  (intracellular)
   Genes: AZC_1699 or MetaCyc_GJF3_1721_MONOMER

4. CTP: 2-C-Methyl-D-erythritol 4-phosphate cytidylyltransferase, EC 2.7.7.60
   H(+) + diphosphate(3-) + 4-CDP-2-C-methyl-D-erythritol(2-) <-> H(+) + 2-C-methyl-D-erythritol 4-phosphate(2-) + CTP(3-)  (intracellular)
   Genes: AZC_3089 or MetaCyc_GJF3_3125_MONOMER

5. dimethyallyl diphosphate:NADP+ oxidoreductase, EC 1.17.1.2
   Dimethylallyl diphosphate + H2O + NADP(+) <-> H(+) + NADPH + 1-hydroxy-2-methyl-2-(E)-butenyl 4-diphosphate  (intracellular)
   Genes: AZC_1468 or MetaCyc_GJF3_1484_MONOMER

6. (E)-4-hydroxy-3-methylbut-2-en-1-yl-diphosphate:oxidized ferredoxin oxidoreductase (hydrating), EC 1.17.7.1
   H(+) + 2-C-methyl-D-erythritol 2,4-cyclic diphosphate(2-) + 2 reduced ferredoxin <-> 2 oxidized ferredoxin + H2O + 1-hydroxy-2-methyl-2-(E)-butenyl 4-diphosphate  (intracellular)
   Genes: AZC_4581 or MetaCyc_GJF3_4646_MONOMER

7. R08210, EC 1.17.1.2
   Dimethylallyl diphosphate + H2O + NAD(+) <-> H(+) + NADH(2-) + 1-hydroxy-2-methyl-2-(E)-butenyl 4-diphosphate  (intracellular)
   Genes: AZC_1468

8. isopentenyl-diphosphate:NAD(P)+ oxidoreductase, EC 1.17.1.2
   H2O + NADP(+) + Isopentenyl diphosphate <-> H(+) + NADPH + 1-hydroxy-2-methyl-2-(E)-butenyl 4-diphosphate  (intracellular)
   Genes: AZC_1468 or MetaCyc_GJF3_1484_MONOMER

9. isopentenyl-diphosphate:NAD+ oxidoreductase, EC 1.17.1.2
   H2O + NAD(+) + Isopentenyl diphosphate <-> H(+) + NADH(2-) + 1-hydroxy-2-methyl-2-(E)-butenyl 4-diphosphate  (intracellular)
   Genes: AZC_1468

10. ATP:4-(Cytidine 5'-diphospho)-2-C-methyl-D-erythritol 2-phosphotransferase, EC 2.7.1.148
   H(+) + 4-CDP-2-C-methyl-D-erythritol 2-phosphate + ADP <-> 4-CDP-2-C-methyl-D-erythritol(2-) + ATP  (intracellular)
   Genes: AZC_0910 or MetaCyc_GJF3_924_MONOMER

11. 2-Phospho-4-(cytidine 5'-diphospho)-2-C-methyl-D-erythritol CMP-lyase (cyclizing), EC 4.6.1.12
   4-CDP-2-C-methyl-D-erythritol 2-phosphate <-> 2-C-methyl-D-erythritol 2,4-cyclic diphosphate(2-) + CMP  (intracellular)
   Genes: AZC_3089 or MetaCyc_GJF3_3125_MONOMER

12. Isopentenyl-diphosphate delta3-delta2-isomerase, EC 5.3.3.2
   Dimethylallyl diphosphate <-> Isopentenyl diphosphate  (intracellular)

13. GPPSYN-RXN, EC 2.5.1.1, 2.5.1.10, 2.5.1.29
   Dimethylallyl diphosphate + Isopentenyl diphosphate <-> Geranyl diphosphate + diphosphate(3-)  (intracellular)
   Genes: AZC_4452

14. Geranyl-diphosphate:isopentenyl-diphosphate geranyltrans-transferase, EC 2.5.1.1, 2.5.1.10, 2.5.1.29
   Geranyl diphosphate + Isopentenyl diphosphate <-> diphosphate(3-) + Farnesyl diphosphate  (intracellular)
   Genes: AZC_4452

15. (2E,6E)-farnesyl-diphosphate:isopentenyl-diphosphate cistransferase (adding 8 isopentenyl units), EC 2.5.1.31
   Farnesyl diphosphate + 8 Isopentenyl diphosphate <-> 8 diphosphate(3-) + Undecaprenyl diphosphate  (intracellular)
   Genes: AZC_1697 or MetaCyc_GJF3_1719_MONOMER

16. (2E,6E)-farnesyl-diphosphate:isopentenyl-diphosphate farnesyltranstransferase (adding 5 isopentenyl units), EC 2.5.1.90
   Farnesyl diphosphate + 5 Isopentenyl diphosphate <-> 5 diphosphate(3-) + all-trans-Octaprenyl diphosphate  (intracellular)
   Genes: AZC_0907

17. trans,trans-Farnesyl-diphosphate:isopentenyl-diphosphate farnesyltranstransferase, EC 2.5.1.29
   Farnesyl diphosphate + Isopentenyl diphosphate <-> diphosphate(3-) + Geranylgeranyl diphosphate  (intracellular)
   Genes: MetaCyc_GJF3_921_MONOMER

Subsystem: Terpenoid backbone biosynthesis